A KEGG organism pathway
Organism: Escherichia coli O157:H7 Xuzhou21 (EHEC) (Prokaryotes > Bacteria > Enterobacteria > Escherichia)
Genes are placed on KEGG's reference pathway by orthology. The organism may not use every step.

Genes:
- CDCO157_2348: long-chain-fatty-acid--CoA ligase [K01897; EC 6.2.1.3]
- nudC (CDCO157_4660): NADH pyrophosphatase [K03426; EC 3.6.1.22]
- CDCO157_1540: isocitrate dehydrogenase [K00031; EC 1.1.1.42]
- katE (CDCO157_2272): hydroperoxidase II [K03781; EC 1.11.1.6]
- CDCO157_1086: putative copper/zinc-superoxide dismutase [K04565; EC 1.15.1.1]
- CDCO157_2189: superoxide dismutase [K04565; EC 1.15.1.1]
- CDCO157_2199: superoxide dismutase [K04564; EC 1.15.1.1]
- CDCO157_4573: superoxide dismutase [K04564; EC 1.15.1.1]

Name of this pathway: Peroxisome - Escherichia coli O157:H7 Xuzhou21 (EHEC)
KEGG pathway elx04146
Class: Cellular Processes > Transport and catabolism
